Galactose metabolism in Helicobacter pylori India7
Subsystem of AGORA2 Helicobacter pylori India7, a genome-scale metabolic model of Helicobacter pylori India7, version 2.01. It holds 4 reactions and 8 genes.
Reactions are grouped by the subsystem they have in other AGORA2 strains.

- 2-Dehydro-3-deoxy-D-galactonate 6-phosphate ⇌ Glyceraldehyde 3-phosphate + Pyruvate in the cytoplasm. 2-dehydro-3-deoxy-6-phosphogalactonate aldolase (EC 4.1.2.21), encoded by WP_000850924.1 or HPIN_RS07240 or HPIN_RS02495. MetaNetX MNXR55208.
- D-Glucose 1-phosphate + H+ + UTP ⇌ Diphosphate + UDPglucose in the cytoplasm. UTP-Glucose-1-Phosphate Uridylyltransferase (EC 2.7.7.9), encoded by WP_000591498.1 or HPIN_RS03295. MetaNetX MNXR69105.
- UDPglucose ⇌ UDP-D-galactose(2-) in the cytoplasm. UDPglucose 4-Epimerase (EC 5.1.3.2), encoded by WP_001186064.1 or HPIN_RS05170. KEGG R00291; MetaNetX MNXR105057.
- 1,4-Lactone + H2O ⇌ 4-Hydroxyacid + H+ in the cytoplasm. 1,4-Lactone hydroxyacylhydrolase, encoded by WP_000174000.1.

Genes: WP_000850924.1, HPIN_RS07240, HPIN_RS02495, WP_000591498.1, HPIN_RS03295, WP_000174000.1, WP_001186064.1, HPIN_RS05170